One subsystem of Blochmannia_floridanus_SEED_model (yw595/SEED), a genome-scale metabolic model of Candidatus Blochmanniella floridana: 7 reactions and 7 genes.

reaction | equation | compartment | EC | gene rule | PMID
(S)-Malate hydro-lyase | L-Malate <=> H2O + Fumarate | cytosol | 4.2.1.2 | peg.353 | -
Succinate:CoA ligase (ADP-forming) | ATP + CoA + Succinate <=> ADP + Phosphate + Succinyl-CoA | cytosol | 6.2.1.5 | peg.314 and peg.315 | -
succinyl-CoA:enzyme N6-(dihydrolipoyl)lysine S-succinyltransferase | Succinyl-CoA + Dihydrolipoamide <=> CoA + S-Succinyldihydrolipoamide | cytosol | 2.3.1.61 | peg.313 | -
3-Carboxy-1-hydroxypropyl-ThPP:lipoamde | Lipoamide + 3-Carboxy-1-hydroxypropyl-ThPP <=> TPP + S-Succinyldihydrolipoamide | cytosol | 1.2.4.2 | peg.312 | -
2-Oxoglutarate:Thiamin diphosphate 2-oxidoreductase(decarboxylating | 2-Oxoglutarate + TPP + H+ => CO2 + 3-Carboxy-1-hydroxypropyl-ThPP | cytosol | 1.2.4.2 | peg.312 | -
Dihydrolipoamide:NAD+ oxidoreductase | NAD + Dihydrolipoamide <=> NADH + H+ + Lipoamide | cytosol | 1.8.1.4 | peg.144 | -
(S)-Malate:(acceptor) oxidoreductase | FAD + L-Malate <=> Oxaloacetate + FADH2 | cytosol | 1.1.99.16 | peg.499 | -

Genes: peg.353, peg.314, peg.315, peg.144, peg.499, peg.313, peg.312

Subsystem: TCA Cycle